One subsystem of Andres (Talon-Jost/SynCom), a genome-scale metabolic model of an organism or community that the file does not name: 12 reactions and 4 genes.

- S-Adenosyl-L-methionine + 2-Hexaprenyl-6-methoxy-1,4-benzoquinone => H+ + S-Adenosyl-homocysteine + 2-Hexaprenyl-3-methyl-6-methoxy-1,4-benzoquinone in the cytosol. rxn03391 (EC 2.1.1.201), encoded by gnl_DSMZ_unitig_0_quiver_consensus_505190_504423. KEGG R04983; MetaNetX MNXR109269.
- S-Adenosyl-L-methionine + 2-Octaprenyl-6-hydroxyphenol <=> H+ + S-Adenosyl-homocysteine + 2-Octaprenyl-6-methoxyphenol in the cytosol. S-adenosyl-L-methionine:3-(all-trans-octaprenyl)benzene-1,2-diol 2-O-methyltransferase (EC 2.1.1.222), encoded by gnl_DSMZ_unitig_0_quiver_consensus_4983564_4984256. KEGG R04988; MetaNetX MNXR102170.
- S-Adenosyl-L-methionine + 3-Demethylubiquinone-9 <=> S-Adenosyl-homocysteine + Ubiquinone-9 in the cytosol. S-adenosyl-L-methionine:2-nonaprenyl-3-methyl-5-hydroxy-6-methoxy-1,4-benzoquinone 3-O-methyltransferase (EC 2.1.1.64), encoded by gnl_DSMZ_unitig_0_quiver_consensus_4983561_4984253. KEGG R07235; MetaNetX MNXR110921.
- S-Adenosyl-L-methionine + 2-Octaprenyl-3-methyl-5-hydroxy-6-methoxy-1,4-benzoquinol <=> H+ + S-Adenosyl-homocysteine + Ubiquinol-8 in the cytosol. 5-demethylubiquinone-8 methyltransferase (EC 2.1.1.64), encoded by gnl_DSMZ_unitig_0_quiver_consensus_4983561_4984253. MetaNetX MNXR97527.
- S-Adenosyl-L-methionine + 2-Octaprenyl-3-methyl-5-hydroxy-6-methoxy-1,4-benzoquinone <=> H+ + S-Adenosyl-homocysteine + Ubiquinone-8 in the cytosol. 3-demethylubiquinone-9 3-o-methyltransferase (EC 2.1.1.64), encoded by gnl_DSMZ_unitig_0_quiver_consensus_4983561_4984253. KEGG R05614; MetaNetX MNXR109714.
- S-Adenosyl-L-methionine + 3-Polyprenylcatechol <=> H+ + S-Adenosyl-homocysteine + 2-Polyprenyl-6-methoxyphenol in the cytosol. S-adenosyl-L-methionine:3-polyprenylcatechol 1-O-methyltransferase (EC 2.1.1.222), encoded by gnl_DSMZ_unitig_0_quiver_consensus_4983564_4984256.
- S-Adenosyl-L-methionine + 2-Polyprenyl-3-methyl-5-hydroxy-6-methoxy-1,4-benzoquinone <=> H+ + S-Adenosyl-homocysteine + Q in the cytosol. R08781 (EC 2.1.1.64), encoded by gnl_DSMZ_unitig_0_quiver_consensus_4983561_4984253.
- S-Adenosyl-L-methionine + 2-Octaprenyl-6-methoxy-1,4-benzoquinone => H+ + S-Adenosyl-homocysteine + 2-Octaprenyl-3-methyl-6-methoxy-1,4-benzoquinone in the cytosol. rxn03397_c0 (EC 2.1.1.201), encoded by gnl_DSMZ_unitig_0_quiver_consensus_505190_504423. KEGG R04990; MetaNetX MNXR105158.
- 4-Hydroxybenzoate + all-trans-Hexaprenyl diphosphate => PPi + H+ + 3-Hexaprenyl-4-hydroxybenzoate in the cytosol. rxn03894 (EC 2.5.1.39), encoded by gnl_DSMZ_unitig_0_quiver_consensus_6925893_6926720. KEGG R05616; MetaNetX MNXR100569.
- 4-Hydroxybenzoate + Solanesyl diphosphate => PPi + H+ + Nonaprenyl-4-hydroxybenzoate in the cytosol. solanesyl-diphosphate:4-hydroxybenzoate nonaprenyltransferase (EC 2.5.1.39), encoded by gnl_DSMZ_unitig_0_quiver_consensus_6925893_6926720. KEGG R07273; MetaNetX MNXR110956.
- S-Adenosyl-L-methionine + 2-Octaprenyl-6-methoxy-1,4-benzoquinol => H+ + S-Adenosyl-homocysteine + 2-Octaprenyl3-methyl-6-methoxy- 1,4-benzoquinol in the cytosol. 2-Octaprenyl-6-methoxy-benzoquinol methylase (EC 2.1.1.201), encoded by gnl_DSMZ_unitig_0_quiver_consensus_505190_504423.
- S-Adenosyl-L-methionine + 2-Polyprenyl-6-methoxy-1,4-benzoquinone => H+ + S-Adenosyl-homocysteine + 2-Polyprenyl-3-methyl-6-methoxy-1,4-benzoquinone in the cytosol. R08774 (EC 2.1.1.201), encoded by gnl_DSMZ_unitig_0_quiver_consensus_505190_504423.

Subsystem: ubiquinol-8 biosynthesis (prokaryotic)